superpathway of (Kdo)2-lipid A biosynthesis in an organism or community that the file does not name
Subsystem of output_orthofinder_from_ec042 (PaulineGHG/aucomana), a genome-scale metabolic model of an organism or community that the file does not name. It holds 4 reactions and 3 genes.

1. lipid A biosynthesis lauroyl acyltransferase (LAUROYLACYLTRAN-RXN)
   a dodecanoyl-[acp] + α-Kdo-(2->4)-α-Kdo-(2->6)-lipid IVA (E. coli) -> α-Kdo-(2->4)-α-Kdo-(2->6)-(lauroyl)-lipid IVA (E. coli) + a soluble [acyl-carrier protein]  (cytosol)
   Genes: c1320

2. lipid A biosynthesis (KDO)2-(lauroyl)-lipid IVA acyltransferase (MYRISTOYLACYLTRAN-RXN)
   a myristoyl-[acp] + α-Kdo-(2->4)-α-Kdo-(2->6)-(lauroyl)-lipid IVA (E. coli) -> α-D-Kdo-(2→4)-α-D-Kdo-(2→6)-lipid A (E. coli) + a soluble [acyl-carrier protein]  (cytosol)
   Genes: (c2269) or (c2269)

3. palmitoleoyl acyltransferase (PALMITOTRANS-RXN)
   a palmitoleoyl-[acp] + α-Kdo-(2->4)-α-Kdo-(2->6)-lipid IVA (E. coli) -> Kdo2-(palmitoleoyl)-lipid IVA + a soluble [acyl-carrier protein]  (cytosol)
   Genes: c2915

4. lipid A biosynthesis (KDO)2-(lauroyl)-lipid IVA acyltransferase (MYRPALMTRAN-RXN)
   a myristoyl-[acp] + Kdo2-(palmitoleoyl)-lipid IVA -> (Kdo)2-lipid A, cold adapted + a soluble [acyl-carrier protein]  (cytosol)
   Genes: (c2269) or (c2269)

Genes: c1320, c2269, c2915